# Nicotinate and nicotinamide metabolism - Candidatus Kinetoplastidibacterium crithidiae (ex Angomonas deanei ATCC 30255)
KEGG pathway kci00760
Organism: Candidatus Kinetoplastidibacterium crithidiae (ex Angomonas deanei ATCC 30255) (Prokaryotes > Bacteria > Betaproteobacteria > Kinetoplastidibacterium)
Derived from the reference map by orthology, which does not show that the pathway is active here.
Class: Metabolism > Metabolism of cofactors and vitamins

[Reactions]
* Nicotinate D-ribonucleotide <=> Deamino-NAD+. ATP + Nicotinate D-ribonucleotide <=> Diphosphate + Deamino-NAD+ (R03005, EC 2.7.7.18). Catalysed by nicotinate-nucleotide adenylyltransferase: nadD (CKCE_0427).
* Deamino-NAD+ => NAD+. ATP + Deamino-NAD+ + L-Glutamine + H2O <=> AMP + Diphosphate + NAD+ + L-Glutamate (R00257, EC 6.3.5.1). Catalysed by NAD+ synthase (glutamine-hydrolysing): nadE (CKCE_0323).
* Nicotinate D-ribonucleotide <=> Nicotinate. Nicotinate D-ribonucleotide + Diphosphate + ADP + Orthophosphate <=> Nicotinate + 5-Phospho-alpha-D-ribose 1-diphosphate + ATP + H2O + H+ (R01724, EC 6.3.4.21). Catalysed by nicotinate phosphoribosyltransferase: pncB (CKCE_0142).
* Nicotinate D-ribonucleotide => Nicotinate D-ribonucleoside. Nicotinate D-ribonucleotide + H2O <=> Nicotinate D-ribonucleoside + Orthophosphate (R03346, EC 3.1.3.5). Catalysed by 5'/3'-nucleotidase: surE (CKCE_0360).
* Nicotinamide D-ribonucleotide <=> NAD+. ATP + Nicotinamide D-ribonucleotide <=> Diphosphate + NAD+ (R00137, EC 2.7.7.18). Catalysed by nicotinate-nucleotide adenylyltransferase: nadD.
* NAD+ => NADP+. ATP + NAD+ <=> ADP + NADP+ (R00104, EC 2.7.1.23). Catalysed by NAD+ kinase: CKCE_0086.
* Nicotinamide D-ribonucleotide => Nicotinamide-beta-riboside. Nicotinamide D-ribonucleotide + H2O <=> Nicotinamide-beta-riboside + Orthophosphate (R02323, EC 3.1.3.5). Catalysed by 5'/3'-nucleotidase: surE.
